Phosphonate and phosphinate metabolism - Klebsiella variicola 342
KEGG pathway kpe00440
Organism: Klebsiella variicola 342 (Prokaryotes > Bacteria > Enterobacteria > Klebsiella)
Genes are placed on KEGG's reference pathway by orthology. The organism may not use every step.
Class: Metabolism > Metabolism of other amino acids

Reactions:
- Methylphosphonate => alpha-D-Ribose 1-methylphosphonate 5-triphosphate. ATP + Methylphosphonate <=> alpha-D-Ribose 1-methylphosphonate 5-triphosphate + Adenine (R10185, EC 2.7.8.37). Catalysed by alpha-D-ribose 1-methylphosphonate 5-triphosphate synthase subunit PhnL: phnL (KPK_5173); alpha-D-ribose 1-methylphosphonate 5-triphosphate synthase subunit PhnI: KPK_5170; alpha-D-ribose 1-methylphosphonate 5-triphosphate synthase subunit PhnH: KPK_5169; alpha-D-ribose 1-methylphosphonate 5-triphosphate synthase subunit PhnG: phnG (KPK_5168).
- alpha-D-Ribose 1-methylphosphonate 5-triphosphate => alpha-D-Ribose 1-methylphosphonate 5-phosphate. alpha-D-Ribose 1-methylphosphonate 5-triphosphate + H2O <=> alpha-D-Ribose 1-methylphosphonate 5-phosphate + Diphosphate (R10186, EC 3.6.1.63). Catalysed by alpha-D-ribose 1-methylphosphonate 5-triphosphate diphosphatase: phnM (KPK_5174).
- alpha-D-Ribose 1-methylphosphonate 5-phosphate => Methane + alpha-D-Ribose 1,2-cyclic phosphate 5-phosphate. alpha-D-Ribose 1-methylphosphonate 5-phosphate + S-Adenosyl-L-methionine + Reduced acceptor <=> alpha-D-Ribose 1,2-cyclic phosphate 5-phosphate + Methane + L-Methionine + 5'-Deoxyadenosine + Acceptor (R10204, EC 4.7.1.1). Catalysed by alpha-D-ribose 1-methylphosphonate 5-phosphate C-P lyase: phnJ (KPK_5171).
- alpha-D-Ribose 1,2-cyclic phosphate 5-phosphate => D-Ribose 1,5-bisphosphate. alpha-D-Ribose 1,2-cyclic phosphate 5-phosphate + H2O <=> D-Ribose 1,5-bisphosphate (R10205, EC 3.1.4.55). Catalysed by phosphoribosyl 1,2-cyclic phosphate phosphodiesterase: phnP (KPK_5176).
